Vitamin B6 metabolism in Staphylococcus saprophyticus subsp. saprophyticus ATCC 15305 = NCTC 7292
Subsystem of KBase model GCF_000010125.1, a genome-scale metabolic model of Staphylococcus saprophyticus subsp. saprophyticus ATCC 15305 = NCTC 7292. It holds 3 reactions and 4 genes.
The model file names no subsystems; reactions are grouped by the subsystem or pathway that their identifiers have in BiGG, VMH, KEGG or MetaCyc, so a group may be only a fragment of its pathway.

- H2O + NAD + D-Erythrose4-phosphate -> NADH + 2 H+ + 4-Phosphoerythronate in the cytosol. D-erythrose 4-phosphate:NAD+ oxidoreductase (EC 1.2.1.72), encoded by gap.
- H2O + 4-(Phosphonooxy)-threonine -> Phosphate + 4-Hydroxy-L-threonine in the cytosol. O-Phospho-4-hydroxy-L-threonine phospho-lyase (adding water) (EC 4.2.3.1), encoded by thrC.
- L-Glutamine + Glyceraldehyde3-phosphate + D-Ribulose5-phosphate -> 3 H2O + Phosphate + Pyridoxal phosphate + L-Glutamate + H+ in the cytosol. Pyridoxal 5-phosphate synthase, encoded by pdxT or pdxS.